One subsystem of AGORA2 Enterococcus faecalis SF24396, a genome-scale metabolic model of Enterococcus faecalis SF24396, version 2.01: 11 reactions and 1 gene.

- ATP + Cobinamide + H+ ⇌ Adenosyl cobinamide + triphosphate(5-) in the cytosol. Cobinamide adenyltransferase (EC 2.5.1.17), no gene assigned.
- Adenosyl cobinamide + ATP → Adenosyl cobinamide phosphate + ADP + H+ in the cytosol. Adenosyl cobinamide kinase (EC 2.7.1.156), no gene assigned.
- Adenosyl cobinamide phosphate + GTP + H+ → Adenosine-GDP-cobinamide + Diphosphate in the cytosol. Adenosyl cobinamide phosphate guanyltransferase (EC 2.7.1.156), no gene assigned.
- Adenosine-GDP-cobinamide + N1-(alpha-D-ribosyl)-5,6-dimethylbenzimidazole → Adenosylcobalamin + GMP + H+ in the cytosol. Adenosylcobalamin 5-phosphate synthase (EC 3.1.3.73), no gene assigned.
- 2 S-Adenosyl-L-methionine + Coproporphyrinogen III → 2 CO2 + 2 5-Deoxyadenosine + 2 L-methionine + Protoporphyrinogen IX in the cytosol. Oxygen Independent coproporphyrinogen-III oxidase (EC 1.3.99.22), no gene assigned.
- 3 Fumarate + Protoporphyrinogen IX → Protoporphyrin + 3 Succinate in the cytosol. protoporphyrinogen oxidase (anaerobic) (EC 1.3.3.4), no gene assigned.
- ATP + Cob(I)yrinate a,c diamide + H+ → Adenosyl cobyrinate diamide + triphosphate(5-) in the cytosol. cob(I)yrinic acid a,c-diamide adenosyltransferase (EC 2.5.1.17), encoded by 1158665.3.1444_31.peg.
- N1-(5-Phospho-alpha-D-ribosyl)-5,6-dimethylbenzimidazole + H2O → phosphate + N1-(alpha-D-ribosyl)-5,6-dimethylbenzimidazole in the cytosol. alpha-ribazole 5-phosphate phosphatase (EC 3.1.3.-), no gene assigned.
- 2 S-Adenosyl-L-methionine + Uroporphyrinogen III → 2 S-Adenosyl-L-homocysteine + dihydrosirohydrochlorin + H+ in the cytosol. uroporphyrinogen methyltransferase (EC 2.1.1.107), no gene assigned.
- dihydrosirohydrochlorin + NAD+ → H+ + NADH + sirohydrochlorin in the cytosol. sirohydrochlorin dehydrogenase (NAD) (EC 1.3.1.76, 2.1.1.107), no gene assigned.
- Fe2+ + sirohydrochlorin → 3 H+ + Siroheme in the cytosol. sirohydrochlorin ferrochelatase (EC 2.1.1.107, 1.3.1.76, 4.99.1.4), no gene assigned.

Subsystem: Vitamin B12 metabolism